Path2Models BMID000000141650: Flavonoid biosynthesis
Organism: Cyanothece sp. (strain PCC 8801)
1 reaction and 2 genes.
The model assigns no subsystems; reactions are grouped by the KEGG pathway of their KEGG reaction, so a group may be only a fragment of its pathway. Arrows are two-way because the pipeline did not curate directions.

reaction | equation | compartment | EC | gene rule | PMID
MNXR7659_i: S-Adenosyl-L-methionine:caffeoyl-CoA 3-O-methyltransferase | H(+) + S-adenosyl-L-homocysteine + feruloyl-CoA <=> S-adenosyl-L-methionine + caffeoyl-CoA | intracellular | 2.1.1.104 | PCC8801_3434 or MetaCyc_GHLK_3475_MONOMER | -

Genes: PCC8801_3434, MetaCyc_GHLK_3475_MONOMER